type I lipoteichoic acid biosynthesis (S. aureus) in an organism or community that the file does not name
Subsystem of GCA_040096145.1 (dienerlab/2026_strain_course), a genome-scale metabolic model of an organism or community that the file does not name. It holds 50 reactions and 6 genes.

1. UTP:alpha-D-glucose-1-phosphate uridylyltransferase (rxn00213_c0), EC 2.7.7.64, 2.7.7.9
   UTP + Glucose-1-phosphate ⇌ PPi + UDP-glucose  (cytosol)
   Genes: JBBMFH010000001_1_157 or JBBMFH010000021_1_46
   MetaNetX MNXR100022

2. CTP:phosphatidate cytidyltransferase (rxn06043_c0), EC 2.7.7.41
   CTP + 1,2-diacyl-sn-glycerol 3-phosphate ⇌ PPi + H+ + CDP-diacylglycerol  (cytosol)
   Genes: JBBMFH010000023_1_47
   KEGG R01799; MetaNetX MNXR107177

3. CDPdiacylglycerol:sn-glycerol-3-phosphate 3-phosphatidyltransferase (rxn06045_c0), EC 2.7.8.5
   Glycerol-3-phosphate + CDP-diacylglycerol ⇌ CMP + Phosphatidylglycerophosphate  (cytosol)
   Genes: JBBMFH010000001_1_18
   KEGG R01801; MetaNetX MNXR107179

4. Phosphatidylglycerophosphate phosphohydrolase (rxn06080_c0), EC 3.1.3.27
   H2O + Phosphatidylglycerophosphate → Phosphate + H+ + Phosphatidylglycerol  (cytosol)
   Genes: JBBMFH010000015_1_29 or JBBMFH010000017_1_107
   KEGG R02029; MetaNetX MNXR107281

5. Phosphatidylglycerol phosphate phosphatase (Ecoli) (rxn10107_c0), EC 3.1.3.27
   H2O + Phosphatidylglycerophosphate → Phosphate + H+ + Phospatidylglycerol (Ecoli)  (cytosol)
   Genes: JBBMFH010000015_1_29 or JBBMFH010000017_1_107

6. UTP:beta-L-arabinose-1-phosphate uridylyltransferase (rxn06306_c0), EC 2.7.7.64, 2.7.7.9
   UTP + beta-L-Arabinose 1-phosphate ⇌ PPi + UDP-L-arabinose  (cytosol)
   Genes: JBBMFH010000001_1_157 or JBBMFH010000021_1_46
   MetaNetX MNXR107934

7. CDP-diacylglycerol synthetase (n-C12:0) (rxn08306_c0), EC 2.7.7.41
   CTP + 1,2-didodecanoyl-sn-glycerol 3-phosphate → PPi + H+ + CDP-1,2-didodecanoylglycerol  (cytosol)
   Genes: JBBMFH010000023_1_47

8. Phosphatidylglycerol synthase (n-C12:0) (rxn09108_c0), EC 2.7.8.5
   Glycerol-3-phosphate + CDP-1,2-didodecanoylglycerol → CMP + Phosphatidylglycerophosphate didodecanoyl  (cytosol)
   Genes: JBBMFH010000001_1_18

9. phosphatidylglycerol phosphate phosphatase (n-C14:0) (rxn09101_c0), EC 3.1.3.27
   H2O + Phosphatidylglycerophosphate didodecanoyl → Phosphate + H+ + Phosphatidylglycerol didodecanoyl  (cytosol)
   Genes: JBBMFH010000015_1_29 or JBBMFH010000017_1_107

10. CDP-diacylglycerol synthetase (n-C14:0) (rxn08307_c0), EC 2.7.7.41
   CTP + 1,2-ditetradecanoyl-sn-glycerol 3-phosphate → PPi + H+ + CDP-1,2-ditetradecanoylglycerol  (cytosol)
   Genes: JBBMFH010000023_1_47

11. Phosphatidylglycerol synthase (n-C14:0) (rxn09109_c0), EC 2.7.8.5
   Glycerol-3-phosphate + CDP-1,2-ditetradecanoylglycerol → CMP + Phosphatidylglycerophosphate ditetradecanoyl  (cytosol)
   Genes: JBBMFH010000001_1_18

12. phosphatidylglycerol phosphate phosphatase (n-C14:0) (rxn09102_c0), EC 3.1.3.27
   H2O + Phosphatidylglycerophosphate ditetradecanoyl → Phosphate + H+ + Phosphatidylglycerol ditetradecanoyl  (cytosol)
   Genes: JBBMFH010000015_1_29 or JBBMFH010000017_1_107

13. CDP-diacylglycerol synthetase (n-C14:1) (rxn08308_c0), EC 2.7.7.41
   CTP + 1,2-ditetradec-7-enoyl-sn-glycerol 3-phosphate → PPi + H+ + CDP-1,2-ditetradec-7-enoylglycerol  (cytosol)
   Genes: JBBMFH010000023_1_47

14. Phosphatidylglycerol synthase (n-C14:1) (rxn09110_c0), EC 2.7.8.5
   Glycerol-3-phosphate + CDP-1,2-ditetradec-7-enoylglycerol → CMP + Phosphatidylglycerophosphate ditetradec-7-enoyl  (cytosol)
   Genes: JBBMFH010000001_1_18

15. phosphatidylglycerol phosphate phosphatase (n-C14:1) (rxn09103_c0), EC 3.1.3.27
   H2O + Phosphatidylglycerophosphate ditetradec-7-enoyl → Phosphate + H+ + Phosphatidylglycerol ditetradec-7-enoyl  (cytosol)
   Genes: JBBMFH010000015_1_29 or JBBMFH010000017_1_107

16. CDP-diacylglycerol synthetase (n-C16:0) (rxn08309_c0), EC 2.7.7.41
   CTP + 1,2-dihexadecanoyl-sn-glycerol 3-phosphate → PPi + H+ + CDP-1,2-dihexadecanoylglycerol  (cytosol)
   Genes: JBBMFH010000023_1_47

17. Phosphatidylglycerol synthase (n-C16:0) (rxn09111_c0), EC 2.7.8.5
   Glycerol-3-phosphate + CDP-1,2-dihexadecanoylglycerol → CMP + Phosphatidylglycerophosphate dihexadecanoyl  (cytosol)
   Genes: JBBMFH010000001_1_18

18. phosphatidylglycerol phosphate phosphatase (n-C16:0) (rxn09104_c0), EC 3.1.3.27
   H2O + Phosphatidylglycerophosphate dihexadecanoyl → Phosphate + H+ + Phosphatidylglycerol dihexadecanoyl  (cytosol)
   Genes: JBBMFH010000015_1_29 or JBBMFH010000017_1_107

19. CDP-diacylglycerol synthetase (n-C16:1) (rxn08310_c0), EC 2.7.7.41
   CTP + 1,2-dihexadec-9-enoyl-sn-glycerol 3-phosphate → PPi + H+ + CDP-1,2-dihexadec-9-enoylglycerol  (cytosol)
   Genes: JBBMFH010000023_1_47

20. Phosphatidylglycerol synthase (n-C16:1) (rxn09112_c0), EC 2.7.8.5
   Glycerol-3-phosphate + CDP-1,2-dihexadec-9-enoylglycerol → CMP + Phosphatidylglycerophosphate dihexadec-9-enoyl  (cytosol)
   Genes: JBBMFH010000001_1_18

21. phosphatidylglycerol phosphate phosphatase (n-C16:1) (rxn09105_c0), EC 3.1.3.27
   H2O + Phosphatidylglycerophosphate dihexadec-9-enoyl → Phosphate + H+ + Phosphatidylglycerol dihexadec-9-enoyl  (cytosol)
   Genes: JBBMFH010000015_1_29 or JBBMFH010000017_1_107

22. CDP-diacylglycerol synthetase (n-C18:0) (rxn08311_c0), EC 2.7.7.41
   CTP + 1,2-dioctadecanoyl-sn-glycerol 3-phosphate → PPi + H+ + CDP-1,2-dioctadecanoylglycerol  (cytosol)
   Genes: JBBMFH010000023_1_47

23. Phosphatidylglycerol synthase (n-C18:0) (rxn09113_c0), EC 2.7.8.5
   Glycerol-3-phosphate + CDP-1,2-dioctadecanoylglycerol → CMP + Phosphatidylglycerophosphate dioctadecanoyl  (cytosol)
   Genes: JBBMFH010000001_1_18

24. phosphatidylglycerol phosphate phosphatase (n-C18:0) (rxn09106_c0), EC 3.1.3.27
   H2O + Phosphatidylglycerophosphate dioctadecanoyl → Phosphate + H+ + Phosphatidylglycerol dioctadecanoyl  (cytosol)
   Genes: JBBMFH010000015_1_29 or JBBMFH010000017_1_107

25. CDP-diacylglycerol synthetase (n-C18:1) (rxn08312_c0), EC 2.7.7.41
   CTP + 1,2-dioctadec-11-enoyl-sn-glycerol 3-phosphate → PPi + H+ + CDP-1,2-dioctadec-11-enoylglycerol  (cytosol)
   Genes: JBBMFH010000023_1_47

26. Phosphatidylglycerol synthase (n-C18:1) (rxn09114_c0), EC 2.7.8.5
   Glycerol-3-phosphate + CDP-1,2-dioctadec-11-enoylglycerol → CMP + Phosphatidylglycerophosphate dioctadec-11-enoyl  (cytosol)
   Genes: JBBMFH010000001_1_18

27. phosphatidylglycerol phosphate phosphatase (n-C18:1) (rxn09107_c0), EC 3.1.3.27
   H2O + Phosphatidylglycerophosphate dioctadec-11-enoyl → Phosphate + H+ + Phosphatidylglycerol dioctadec-11-enoyl  (cytosol)
   Genes: JBBMFH010000015_1_29 or JBBMFH010000017_1_107

28. isoheptadecanoyl-phosphatidate cytidylyltransferase (rxn10220_c0), EC 2.7.7.41
   CTP + 1,2-diisoheptadecanoyl-sn-glycerol 3-phosphate ⇌ PPi + H+ + CDP-1,2-diisoheptadecanoylglycerol  (cytosol)
   Genes: JBBMFH010000023_1_47

29. isoheptadecanoyl-CDPdiacylglycerol:sn-glycerol-3-phosphate 3-phosphatidyltransferase (rxn10259_c0), EC 2.7.8.5
   Glycerol-3-phosphate + CDP-1,2-diisoheptadecanoylglycerol ⇌ CMP + Diisoheptadecanoylphosphatidylglycerophosphate  (cytosol)
   Genes: JBBMFH010000001_1_18

30. isoheptadecanoyl-Phosphatidylglycerophosphate phosphohydrolase (rxn10265_c0), EC 3.1.3.27
   H2O + Diisoheptadecanoylphosphatidylglycerophosphate → Phosphate + H+ + Diisoheptadecanoylphosphatidylglycerol  (cytosol)
   Genes: JBBMFH010000015_1_29 or JBBMFH010000017_1_107

31. anteisoheptadecanoyl-phosphatidate cytidylyltransferase (rxn10221_c0), EC 2.7.7.41
   CTP + 1,2-dianteisoheptadecanoyl-sn-glycerol 3-phosphate ⇌ PPi + H+ + CDP-1,2-dianteisoheptadecanoylglycerol  (cytosol)
   Genes: JBBMFH010000023_1_47

32. anteisoheptadecanoyl-CDPdiacylglycerol:sn-glycerol-3-phosphate 3-phosphatidyltransferase (rxn10260_c0), EC 2.7.8.5
   Glycerol-3-phosphate + CDP-1,2-dianteisoheptadecanoylglycerol ⇌ CMP + Dianteisoheptadecanoylphosphatidylglycerophosphate  (cytosol)
   Genes: JBBMFH010000001_1_18

33. anteisoheptadecanoyl-Phosphatidylglycerophosphate phosphohydrolase (rxn10266_c0), EC 3.1.3.27
   H2O + Dianteisoheptadecanoylphosphatidylglycerophosphate → Phosphate + H+ + Dianteisoheptadecanoylphosphatidylglycerol  (cytosol)
   Genes: JBBMFH010000015_1_29 or JBBMFH010000017_1_107

34. isotetradecanoyl-phosphatidate cytidylyltransferase (rxn10222_c0), EC 2.7.7.41
   CTP + 1,2-diisotetradecanoyl-sn-glycerol 3-phosphate ⇌ PPi + H+ + CDP-1,2-diisotetradecanoylglycerol  (cytosol)
   Genes: JBBMFH010000023_1_47

35. isotetradecanoyl-CDPdiacylglycerol:sn-glycerol-3-phosphate 3-phosphatidyltransferase (rxn10261_c0), EC 2.7.8.5
   Glycerol-3-phosphate + CDP-1,2-diisotetradecanoylglycerol ⇌ CMP + Diisotetradecanoylphosphatidylglycerophosphate  (cytosol)
   Genes: JBBMFH010000001_1_18

36. isotetradecanoyl-Phosphatidylglycerophosphate phosphohydrolase (rxn10267_c0), EC 3.1.3.27
   H2O + Diisotetradecanoylphosphatidylglycerophosphate → Phosphate + H+ + Diisotetradecanoylphosphatidylglycerol  (cytosol)
   Genes: JBBMFH010000015_1_29 or JBBMFH010000017_1_107

37. isopentadecanoyl-phosphatidate cytidylyltransferase (rxn10223_c0), EC 2.7.7.41
   CTP + 1,2-diisopentadecanoyl-sn-glycerol 3-phosphate ⇌ PPi + H+ + CDP-1,2-diisopentadecanoylglycerol  (cytosol)
   Genes: JBBMFH010000023_1_47

38. isopentadecanoyl-CDPdiacylglycerol:sn-glycerol-3-phosphate 3-phosphatidyltransferase (rxn10262_c0), EC 2.7.8.5
   Glycerol-3-phosphate + CDP-1,2-diisopentadecanoylglycerol ⇌ CMP + Diisopentadecanoylphosphatidylglycerophosphate  (cytosol)
   Genes: JBBMFH010000001_1_18

39. isopentadecanoyl-Phosphatidylglycerophosphate phosphohydrolase (rxn10268_c0), EC 3.1.3.27
   H2O + Diisopentadecanoylphosphatidylglycerophosphate → Phosphate + H+ + Diisopentadecanoylphosphatidylglycerol  (cytosol)
   Genes: JBBMFH010000015_1_29 or JBBMFH010000017_1_107

40. anteisopentadecanoyl-phosphatidate cytidylyltransferase (rxn10224_c0), EC 2.7.7.41
   CTP + 1,2-dianteisopentadecanoyl-sn-glycerol 3-phosphate ⇌ PPi + H+ + CDP-1,2-dianteisopentadecanoylglycerol  (cytosol)
   Genes: JBBMFH010000023_1_47

41. anteisopentadecanoyl-CDPdiacylglycerol:sn-glycerol-3-phosphate 3-phosphatidyltransferase (rxn10263_c0), EC 2.7.8.5
   Glycerol-3-phosphate + CDP-1,2-dianteisopentadecanoylglycerol ⇌ CMP + Dianteisopentadecanoylphosphatidylglycerophosphate  (cytosol)
   Genes: JBBMFH010000001_1_18

42. anteisopentadecanoyl-Phosphatidylglycerophosphate phosphohydrolase (rxn10269_c0), EC 3.1.3.27
   H2O + Dianteisopentadecanoylphosphatidylglycerophosphate → Phosphate + H+ + Dianteisopentadecanoylphosphatidylglycerol  (cytosol)
   Genes: JBBMFH010000015_1_29 or JBBMFH010000017_1_107

43. isohexadecanoyl-phosphatidate cytidylyltransferase (rxn10225_c0), EC 2.7.7.41
   CTP + 1,2-diisohexadecanoyl-sn-glycerol 3-phosphate ⇌ PPi + H+ + CDP-1,2-diisohexadecanoylglycerol  (cytosol)
   Genes: JBBMFH010000023_1_47

44. isohexadecanoyl-CDPdiacylglycerol:sn-glycerol-3-phosphate 3-phosphatidyltransferase (rxn10264_c0), EC 2.7.8.5
   Glycerol-3-phosphate + CDP-1,2-diisohexadecanoylglycerol ⇌ CMP + Diisohexadecanoylphosphatidylglycerophosphate  (cytosol)
   Genes: JBBMFH010000001_1_18

45. isohexadecanoyl-Phosphatidylglycerophosphate phosphohydrolase (rxn10270_c0), EC 3.1.3.27
   H2O + Diisohexadecanoylphosphatidylglycerophosphate → Phosphate + H+ + Diisohexadecanoylphosphatidylglycerol  (cytosol)
   Genes: JBBMFH010000015_1_29 or JBBMFH010000017_1_107

46. CDP-2-O-(3'-hydroxy)geranyl-3-O-geranyl-sn-glycerol synthase (rxn10457_c0), EC 2.7.7.41
   CTP + 2-O-(3’-hydroxy)geranyl-3-O-geranyl-sn-glycerol → PPi + CDP-2-O-(3’-hydroxy)geranyl-3-O-geranyl-sn-glycerol  (cytosol)
   Genes: JBBMFH010000023_1_47

47. PGP phosphatase (rxn20527_c0), EC 3.1.3.27
   H2O + phosphatidylglycerolphosphate (1-oleoyl, 2-palmitoyl) → Phosphate + (2S)-2,3-dihydroxypropyl (2R)-2-(hexadecanoyloxy)-3-[(9Z)-octadec-9-enoyloxy]propyl phosphate  (cytosol)
   Genes: JBBMFH010000015_1_29 or JBBMFH010000017_1_107

48. phosphatidylglycerol phosphatase (rxn36936_c0), EC 3.1.3.27
   H2O + phosphatidylglycerolphosphate (1,2-di-stearoyl) → Phosphate + phosphatidylglycerol (dioctadecanoyl, n-C18:0)  (cytosol)
   Genes: JBBMFH010000015_1_29 or JBBMFH010000017_1_107

49. phosphatidylglycerol phosphatase (rxn36937_c0), EC 3.1.3.27
   H2O + 1,2-dipalmitoyl-phosphatidylglycerol-phosphate → Phosphate + (2R)-2,3-bis(hexadecanoyloxy)propyl (2S)-2,3-dihydroxypropyl phosphate  (cytosol)
   Genes: JBBMFH010000015_1_29 or JBBMFH010000017_1_107

50. phosphatidylglycerol phosphatase (rxn36938_c0), EC 3.1.3.27
   H2O + Phosphatidylglycerophosphate (dihexadec-9-enoyl, n-C16:1) → Phosphate + phosphatidylglycerol (dihexadec-9-enoyl, n-C16:1)  (cytosol)
   Genes: JBBMFH010000015_1_29 or JBBMFH010000017_1_107

Genes: JBBMFH010000001_1_157, JBBMFH010000021_1_46, JBBMFH010000023_1_47, JBBMFH010000001_1_18, JBBMFH010000015_1_29, JBBMFH010000017_1_107